biomass (sysbiolux/ISB705MetabolicNetworkModeling): Reactions with no subsystem (part 2 of 2)
Organism: Homo sapiens
427 reactions and 5 genes.

234. Brain EX glc D(e) [csf]
   D-Glucose [csf] -> D-Glucose [extracellular space]

235. Brain EX ca24g(e) [csf]
   "Cholic acid-24glucuronide, CA-24G" [extracellular space] <-> "Cholic acid-24glucuronide, CA-24G" [csf]

236. Brain EX cdca24g(e) [csf]
   "Chenodeoxycholic acid-24glucuronide, CDCA-24G" [extracellular space] <-> "Chenodeoxycholic acid-24glucuronide, CDCA-24G" [csf]

237. Brain EX cdca3g(e) [csf]
   "Chenodeoxycholic acid-3glucuronide, CDCA-3G" [extracellular space] <-> "Chenodeoxycholic acid-3glucuronide, CDCA-3G" [csf]

238. Brain EX dca24g(e) [csf]
   "Deoxycholic acid-24glucuronide, CDA-24G" [extracellular space] <-> "Deoxycholic acid-24glucuronide, CDA-24G" [csf]

239. Brain EX dca3g(e) [csf]
   Deoxycholic acid 3-glucuronide [extracellular space] <-> Deoxycholic acid 3-glucuronide [csf]

240. Brain EX hca24g(e) [csf]
   "Hyocholic acid-24glucuronide, HCA-24G" [extracellular space] <-> "Hyocholic acid-24glucuronide, HCA-24G" [csf]

241. Brain EX hca6g(e) [csf]
   "Hyocholic acid-6glucuronide, HCA-6G" [extracellular space] <-> "Hyocholic acid-6glucuronide, HCA-6G" [csf]

242. Brain EX hyochol(e) [csf]
   Hyocholic acid [extracellular space] <-> Hyocholic acid [csf]

243. Brain EX caproic(e) [csf]
   Caproate (6:0) [extracellular space] <-> Caproate (6:0) [csf]

244. Brain EX M01966(e) [csf]
   "Alpha-D-Glucose 1,6-bisphosphate" [extracellular space] <-> "Alpha-D-Glucose 1,6-bisphosphate" [csf]

245. Brain EX 2hb(e) [csf]
   2-Hydroxybutyric acid [extracellular space] <-> 2-Hydroxybutyric acid [csf]

246. Brain EX 5mthf(e) [csf]
   5-Methyltetrahydrofolic acid [extracellular space] <-> 5-Methyltetrahydrofolic acid [csf]

247. Brain EX adrnl(e) [csf]
   Epinephrine [extracellular space] <-> Epinephrine [csf]

248. Brain EX andrstrn(e) [csf]
   Androsterone [extracellular space] <-> Androsterone [csf]

249. Brain EX asp D(e) [csf]
   D-Aspartate [extracellular space] <-> D-Aspartate [csf]

250. Brain EX caro(e) [csf]
   B-Carotene [extracellular space] <-> B-Carotene [csf]

251. Brain EX crvnc(e) [csf]
   Docosahexaenoic acid [extracellular space] <-> Docosahexaenoic acid [csf]

252. Brain EX dheas(e) [csf]
   Dehydroepiandrosterone sulfate [extracellular space] <-> Dehydroepiandrosterone sulfate [csf]

253. Brain EX dopa(e) [csf]
   Dopamine [extracellular space] <-> Dopamine [csf]

254. Brain EX gthrd(e) [csf]
   Glutathione [extracellular space] <-> Glutathione [csf]

255. Brain EX leuktrA4(e) [csf]
   Leukotriene A4 [extracellular space] <-> Leukotriene A4 [csf]

256. Brain EX octa(e) [csf]
   Caprylic acid [extracellular space] <-> Caprylic acid [csf]

257. Brain EX phyt(e) [csf]
   Phytanic acid [extracellular space] <-> Phytanic acid [csf]

258. Brain EX retfa(e) [csf]
   Fatty Acid Retinol [extracellular space] <-> Fatty Acid Retinol [csf]

259. Brain EX retn(e) [csf]
   All-trans-retinoic acid [extracellular space] <-> All-trans-retinoic acid [csf]

260. Brain EX sph1p(e) [csf]
   Sphinganine 1-phosphate [extracellular space] <-> Sphinganine 1-phosphate [csf]

261. Brain EX srtn(e) [csf]
   Serotonin [extracellular space] <-> Serotonin [csf]

262. Brain EX vacc(e) [csf]
   Vaccenic acid [extracellular space] <-> Vaccenic acid [csf]

263. Brain EX dha(e) [csf]
   Dihydroxyacetone [extracellular space] <-> Dihydroxyacetone [csf]

264. Brain EX dhap(e) [csf]
   Dihydroxyacetone phosphate [extracellular space] <-> Dihydroxyacetone phosphate [csf]

265. Brain EX C02470(e) [csf]
   Xanthurenic acid [extracellular space] <-> Xanthurenic acid [csf]

266. Brain EX HC02191(e) [csf]
   Lithocholic acid [extracellular space] <-> Lithocholic acid [csf]

267. Brain EX HC02203(e) [csf]
   Prostaglandin A2 [extracellular space] <-> Prostaglandin A2 [csf]

268. Brain EX CE5797(e) [csf]
   Neuromedin N [extracellular space] <-> Neuromedin N [csf]

269. Brain EX CE5798(e) [csf]
   Neuromedin N (1-4) [extracellular space] <-> Neuromedin N (1-4) [csf]

270. Brain EX crm hs(e) [csf]
   N-Acylsphingosine [extracellular space] <-> N-Acylsphingosine [csf]

271. Brain EX cala(e) [csf]
   Ureidopropionic acid [extracellular space] <-> Ureidopropionic acid [csf]

272. Brain EX cholp(e) [csf]
   Phosphorylcholine [extracellular space] <-> Phosphorylcholine [csf]

273. Brain EX dcmp(e) [csf]
   dCMP [extracellular space] <-> dCMP [csf]

274. Brain EX icit(e) [csf]
   Isocitric acid [extracellular space] <-> Isocitric acid [csf]

275. Brain EX amet(e) [csf]
   S-Adenosylmethionine [extracellular space] <-> S-Adenosylmethionine [csf]

276. Brain EX CE0955(e) [csf]
   6-Keto-prostaglandin F1a [extracellular space] <-> 6-Keto-prostaglandin F1a [csf]

277. Brain EX CE7082(e) [csf]
   "15S-hydroxy-5Z,8Z,11Z,13E,17Z-eicosapentaenoic acid" [extracellular space] <-> "15S-hydroxy-5Z,8Z,11Z,13E,17Z-eicosapentaenoic acid" [csf]

278. Brain EX sphmyln1824 hs(e) [csf]
   "Sm (D18:0/24:0), Sphingomyelin" [extracellular space] <-> "Sm (D18:0/24:0), Sphingomyelin" [csf]

279. Brain EX tmlys(e) [csf]
   "N6,N6,N6-Trimethyl-L-lysine" [extracellular space] <-> "N6,N6,N6-Trimethyl-L-lysine" [csf]

280. Brain EX bz(e) [csf]
   Benzoic acid [extracellular space] <-> Benzoic acid [csf]

281. Brain EX Lhcystin(e) [csf]
   L-Homocystine [extracellular space] <-> L-Homocystine [csf]

282. Brain EX s2l2n2m2m(e) [csf]
   De-Fuc Form Of Pa6 (Wo Peptide Linkage) [extracellular space] <-> De-Fuc Form Of Pa6 (Wo Peptide Linkage) [csf]

283. Brain EX acnam(e) [csf]
   N-Acetylneuraminic acid [extracellular space] <-> N-Acetylneuraminic acid [csf]

284. Brain EX cytd(e) [csf]
   Cytidine [extracellular space] <-> Cytidine [csf]

285. Brain EX dad 2(e) [csf]
   Deoxyadenosine [extracellular space] <-> Deoxyadenosine [csf]

286. Brain EX dgsn(e) [csf]
   Deoxyguanosine [extracellular space] <-> Deoxyguanosine [csf]

287. Brain EX h2o(e) [csf]
   H2O [extracellular space] <-> H2O [csf]

288. Brain EX k(e) [csf]
   Potassium [extracellular space] <-> Potassium [csf]

289. Brain EX leu L(e) [csf]
   L-Leucine [extracellular space] <-> L-Leucine [csf]

290. Brain EX orn(e) [csf]
   Ornithine [extracellular space] <-> Ornithine [csf]

291. Brain EX pi(e) [csf]
   Phosphate [extracellular space] <-> Phosphate [csf]

292. Brain EX ribflv(e) [csf]
   Riboflavin [extracellular space] <-> Riboflavin [csf]

293. Brain EX cys L(e) [csf]
   L-Cysteine [extracellular space] <-> L-Cysteine [csf]

294. Brain EX xan(e) [csf]
   Xanthine [extracellular space] <-> Xanthine [csf]

295. Brain EX pydam(e) [csf]
   Pyridoxamine [extracellular space] <-> Pyridoxamine [csf]

296. Brain EX ppa(e) [csf]
   Propionic acid [extracellular space] <-> Propionic acid [csf]

297. Brain EX egme(e) [csf]
   Ecgonine methyl ester [extracellular space] <-> Ecgonine methyl ester [csf]

298. Brain EX 12ppd R(e) [csf]
   Propylene glycol [extracellular space] <-> Propylene glycol [csf]

299. Brain EX xylu L(e) [csf]
   L-Threo-2-pentulose [extracellular space] <-> L-Threo-2-pentulose [csf]

300. Brain EX xylu D(e) [csf]
   D-Xylulose [extracellular space] <-> D-Xylulose [csf]

301. Brain EX sphings(e) [csf]
   Sphingosine [extracellular space] <-> Sphingosine [csf]

302. Brain EX prist(e) [csf]
   Pristanic acid [extracellular space] <-> Pristanic acid [csf]

303. Brain EX coke(e) [csf]
   Cocaine [extracellular space] <-> Cocaine [csf]

304. Brain EX lca24g(e) [csf]
   "Lithocholic acid-24glucuronide, CDCA-24G" [extracellular space] <-> "Lithocholic acid-24glucuronide, CDCA-24G" [csf]

305. Brain EX lca3g(e) [csf]
   "Lithocholic acid-3glucuronide, CDCA-3G" [extracellular space] <-> "Lithocholic acid-3glucuronide, CDCA-3G" [csf]

306. Brain EX C13856(e) [csf]
   2-Arachidonylglycerol [extracellular space] <-> 2-Arachidonylglycerol [csf]

307. Brain_HDCA6gte
   H2O [cytosol] + ATP [cytosol] + "Hyodeoxycholic acid-6glucuronide, HDCA-6G" [cytosol] -> Hydrogen Ion [cytosol] + ADP [cytosol] + Phosphate [cytosol] + "Hyodeoxycholic acid-6glucuronide, HDCA-6G" [extracellular space]
   Genes: ABCC3 or ABCC3 or ABCC3

308. Brain EX hdca6g(e) [csf]
   "Hyodeoxycholic acid-6glucuronide, HDCA-6G" [extracellular space] <-> "Hyodeoxycholic acid-6glucuronide, HDCA-6G" [csf]

309. Brain_HDCA24gte
   H2O [cytosol] + ATP [cytosol] + "Hyodeoxycholic acid-24glucuronide, HDCA-24G" [cytosol] -> Hydrogen Ion [cytosol] + ADP [cytosol] + Phosphate [cytosol] + "Hyodeoxycholic acid-24glucuronide, HDCA-24G" [extracellular space]
   Genes: ABCC3 or ABCC3 or ABCC3

310. Brain EX hdca24g(e) [csf]
   "Hyodeoxycholic acid-24glucuronide, HDCA-24G" [extracellular space] <-> "Hyodeoxycholic acid-24glucuronide, HDCA-24G" [csf]

311. Brain_XOL27OHter
   27-Hydroxycholesterol [cytosol] <-> 27-Hydroxycholesterol [extracellular space]

312. Brain EX xol27oh(e) [csf]
   27-Hydroxycholesterol [extracellular space] <-> 27-Hydroxycholesterol [csf]

313. Brain_HC02194ter
   Ursodeoxycholic acid [cytosol] <-> Ursodeoxycholic acid [extracellular space]

314. Brain EX HC02194(e) [csf]
   Ursodeoxycholic acid [extracellular space] <-> Ursodeoxycholic acid [csf]

315. Brain_HC02195ter
   Tauroursodeoxycholate [cytosol] <-> Tauroursodeoxycholate [extracellular space]

316. Brain EX HC02195(e) [csf]
   Tauroursodeoxycholate [extracellular space] <-> Tauroursodeoxycholate [csf]

317. Brain_HC02196ter
   Glycoursodeoxycholic acid [cytosol] <-> Glycoursodeoxycholic acid [extracellular space]

318. Brain EX HC02196(e) [csf]
   Glycoursodeoxycholic acid [extracellular space] <-> Glycoursodeoxycholic acid [csf]

319. Brain_C02528ter
   Chenodeoxycholic acid [cytosol] <-> Chenodeoxycholic acid [extracellular space]

320. Brain EX C02528(e) [csf]
   Chenodeoxycholic acid [extracellular space] <-> Chenodeoxycholic acid [csf]

321. Brain_CHOLATEter
   Cholic acid [cytosol] <-> Cholic acid [extracellular space]

322. Brain EX cholate(e) [csf]
   Cholic acid [extracellular space] <-> Cholic acid [csf]

323. Brain_HDCA6gtr
   "Hyodeoxycholic acid-6glucuronide, HDCA-6G" [cytosol] <-> "Hyodeoxycholic acid-6glucuronide, HDCA-6G" [endoplasmic reticulum]

324. Brain_HDCA24gtr
   "Hyodeoxycholic acid-24glucuronide, HDCA-24G" [cytosol] <-> "Hyodeoxycholic acid-24glucuronide, HDCA-24G" [endoplasmic reticulum]

325. Brain_XOL24OH24GSc
   Uridine diphosphate glucuronic acid + 24-Hydroxycholesterol -> Uridine 5'-diphosphate + (24S)-24-Hydroxycholesterol-24glucuronide  (cytosol)
   Genes: UGT2B7

326. Brain_XOL24OH24Gte
   H2O [cytosol] + ATP [cytosol] + (24S)-24-Hydroxycholesterol-24glucuronide [cytosol] -> Hydrogen Ion [cytosol] + ADP [cytosol] + Phosphate [cytosol] + (24S)-24-Hydroxycholesterol-24glucuronide [extracellular space]
   Genes: ABCC3 or ABCC3 or ABCC3

327. Brain EX xol24oh24g(e) [csf]
   (24S)-24-Hydroxycholesterol-24glucuronide [extracellular space] <-> (24S)-24-Hydroxycholesterol-24glucuronide [csf]

328. Brain_XOL24OH24Gtr
   (24S)-24-Hydroxycholesterol-24glucuronide [cytosol] <-> (24S)-24-Hydroxycholesterol-24glucuronide [endoplasmic reticulum]

329. Brain_XOL24OH24GSr
   24-Hydroxycholesterol + Uridine diphosphate glucuronic acid -> Uridine 5'-diphosphate + (24S)-24-Hydroxycholesterol-24glucuronide  (endoplasmic reticulum)
   Genes: UGT2B7

330. Brain_M01179tc
   "7Alpha,25-Dihydroxycholest-4-En-3-One" [endoplasmic reticulum] <-> "7Alpha,25-Dihydroxycholest-4-En-3-One" [cytosol]

331. Brain_M01179te
   "7Alpha,25-Dihydroxycholest-4-En-3-One" [cytosol] -> "7Alpha,25-Dihydroxycholest-4-En-3-One" [extracellular space]

332. Brain EX M01179(e) [csf]
   "7Alpha,25-Dihydroxycholest-4-En-3-One" [extracellular space] <-> "7Alpha,25-Dihydroxycholest-4-En-3-One" [csf]

333. Brain_M00979tc
   "7Alpha,26-Dihydroxycholest-4-En-3-One" [endoplasmic reticulum] <-> "7Alpha,26-Dihydroxycholest-4-En-3-One" [cytosol]

334. Brain_M00979te
   "7Alpha,26-Dihydroxycholest-4-En-3-One" [cytosol] -> "7Alpha,26-Dihydroxycholest-4-En-3-One" [extracellular space]

335. Brain EX M00979(e) [csf]
   "7Alpha,26-Dihydroxycholest-4-En-3-One" [extracellular space] <-> "7Alpha,26-Dihydroxycholest-4-En-3-One" [csf]

336. Brain_CE2345tmc
   7Alpha-Hydroxy-3-Oxo-4-Cholestenoic Acid Anion [mitochondrion] <-> 7Alpha-Hydroxy-3-Oxo-4-Cholestenoic Acid Anion [cytosol]

337. Brain_CE2345te
   7Alpha-Hydroxy-3-Oxo-4-Cholestenoic Acid Anion [cytosol] -> 7Alpha-Hydroxy-3-Oxo-4-Cholestenoic Acid Anion [extracellular space]

338. Brain EX CE2345(e) [csf]
   7Alpha-Hydroxy-3-Oxo-4-Cholestenoic Acid Anion [extracellular space] <-> 7Alpha-Hydroxy-3-Oxo-4-Cholestenoic Acid Anion [csf]

339. Brain_CE3038tmc
   "3Beta,7Alpha-Dihydroxy-5-Cholestenoate" [mitochondrion] <-> "3Beta,7Alpha-Dihydroxy-5-Cholestenoate" [cytosol]

340. Brain_CE1292tmc
   3Beta-Hydroxy-5-Cholestene-27-Oate [mitochondrion] <-> 3Beta-Hydroxy-5-Cholestene-27-Oate [cytosol]

341. Brain_CE1292te
   3Beta-Hydroxy-5-Cholestene-27-Oate [cytosol] -> 3Beta-Hydroxy-5-Cholestene-27-Oate [extracellular space]

342. Brain EX CE1292(e) [csf]
   3Beta-Hydroxy-5-Cholestene-27-Oate [extracellular space] <-> 3Beta-Hydroxy-5-Cholestene-27-Oate [csf]

343. Brain_CE1298tmc
   3Beta-Hydroxy-5-Cholestenal [mitochondrion] <-> 3Beta-Hydroxy-5-Cholestenal [cytosol]

344. Brain EX xoltri25(e) [csf]
   "7-a,25-Dihydroxycholesterol" [extracellular space] <-> "7-a,25-Dihydroxycholesterol" [csf]

345. Brain EX xol24oh(e) [csf]
   24-Hydroxycholesterol [extracellular space] <-> 24-Hydroxycholesterol [csf]

346. Brain EX xol25oh(e) [csf]
   25-Hydroxycholesterol [extracellular space] <-> 25-Hydroxycholesterol [csf]

347. Brain EX 34dhphe(e) [csf]
   L-Dopa [extracellular space] <-> L-Dopa [csf]

348. Brain EX 4abut(e) [csf]
   gamma-Aminobutyric acid [extracellular space] <-> gamma-Aminobutyric acid [csf]

349. Brain EX acetone(e) [csf]
   Acetone [extracellular space] <-> Acetone [csf]

350. Brain EX ac(e) [csf]
   Acetic acid [extracellular space] <-> Acetic acid [csf]

351. Brain EX gly(e) [csf]
   Glycine [extracellular space] <-> Glycine [csf]

352. Brain EX ascb L(e) [csf]
   Ascorbic acid [extracellular space] <-> Ascorbic acid [csf]

353. Brain EX amp(e) [csf]
   AMP [extracellular space] <-> AMP [csf]

354. Brain EX ala B(e) [csf]
   beta-Alanine [extracellular space] <-> beta-Alanine [csf]

355. Brain EX ca2(e) [csf]
   Calcium [extracellular space] <-> Calcium [csf]

356. Brain EX cl(e) [csf]
   Chloride ion [extracellular space] <-> Chloride ion [csf]

357. Brain EX oxa(e) [csf]
   Oxalic acid [extracellular space] <-> Oxalic acid [csf]

358. Brain EX din(e) [csf]
   Deoxyinosine [extracellular space] <-> Deoxyinosine [csf]

359. Brain EX dag hs(e) [csf]
   Diglyceride [extracellular space] <-> Diglyceride [csf]

360. Brain EX dhdascb(e) [csf]
   Dehydroascorbic acid [extracellular space] <-> Dehydroascorbic acid [csf]

361. Brain EX duri(e) [csf]
   Deoxyuridine [extracellular space] <-> Deoxyuridine [csf]

362. Brain EX estradiolglc(e) [csf]
   17-beta-Estradiol-3-glucuronide [extracellular space] <-> 17-beta-Estradiol-3-glucuronide [csf]

363. Brain EX ak2lgchol hs(e) [csf]
   LysoPC(O-18:0) [extracellular space] <-> LysoPC(O-18:0) [csf]

364. Brain EX avite1(e) [csf]
   Alpha-Tocopherol [extracellular space] <-> Alpha-Tocopherol [csf]

365. Brain EX gsn(e) [csf]
   Guanosine [extracellular space] <-> Guanosine [csf]

366. Brain EX ha pre1(e) [csf]
   "Hyaluronan biosynthesis, precursor 1" [extracellular space] <-> "Hyaluronan biosynthesis, precursor 1" [csf]

367. Brain EX hista(e) [csf]
   Histamine [extracellular space] <-> Histamine [csf]

368. Brain EX hom L(e) [csf]
   L-Homoserine [extracellular space] <-> L-Homoserine [csf]

369. Brain EX lgnc(e) [csf]
   Tetracosanoic acid [extracellular space] <-> Tetracosanoic acid [csf]

370. Brain EX paf hs(e) [csf]
   PC(18:1(9Z)e/2:0) [extracellular space] <-> PC(18:1(9Z)e/2:0) [csf]

371. Brain EX Rtotal(e) [csf]
   R Total [extracellular space] <-> R Total [csf]

372. Brain EX ser D(e) [csf]
   D-Serine [extracellular space] <-> D-Serine [csf]

373. Brain EX thyox L(e) [csf]
   Thyroxine [extracellular space] <-> Thyroxine [csf]

374. Brain EX triodthy(e) [csf]
   Liothyronine [extracellular space] <-> Liothyronine [csf]

375. Brain EX xolest2 hs(e) [csf]
   Cholesterol Ester [extracellular space] <-> Cholesterol Ester [csf]

376. Brain EX fe3(e) [csf]
   Fe3+ [extracellular space] <-> Fe3+ [csf]

377. Brain EX lcts(e) [csf]
   Alpha-Lactose [extracellular space] <-> Alpha-Lactose [csf]

378. Brain EX uri(e) [csf]
   Uridine [extracellular space] <-> Uridine [csf]

379. Brain EX urea(e) [csf]
   Urea [extracellular space] <-> Urea [csf]

380. Brain EX ptrc(e) [csf]
   Putrescine [extracellular space] <-> Putrescine [csf]

381. Brain EX HC02192(e) [csf]
   Lithocholyltaurine [extracellular space] <-> Lithocholyltaurine [csf]

382. Brain EX HC02193(e) [csf]
   Lithocholic acid glycine conjugate [extracellular space] <-> Lithocholic acid glycine conjugate [csf]

383. Brain EX HC02199(e) [csf]
   Glutathionyl-Leuc4 [extracellular space] <-> Glutathionyl-Leuc4 [csf]

384. Brain EX HC02200(e) [csf]
   "1-(S-Glutathionyl)-2,4-Dinitrobenzene" [extracellular space] <-> "1-(S-Glutathionyl)-2,4-Dinitrobenzene" [csf]

385. Brain EX HC02201(e) [csf]
   S-Glutathionyl-Ethacrynic-Acid [extracellular space] <-> S-Glutathionyl-Ethacrynic-Acid [csf]

386. Brain EX zn2(e) [csf]
   Zinc (II) ion [extracellular space] <-> Zinc (II) ion [csf]

387. Brain EX pyr(e) [csf]
   Pyruvic acid [extracellular space] <-> Pyruvic acid [csf]

388. Brain EX HC02197(e) [csf]
   Sulfolithocholylglycine [extracellular space] <-> Sulfolithocholylglycine [csf]

389. Brain EX HC02198(e) [csf]
   Taurolithocholic acid 3-sulfate [extracellular space] <-> Taurolithocholic acid 3-sulfate [csf]

390. Brain EX HC02187(e) [csf]
   Reverse-triiodthyronine [extracellular space] <-> Reverse-triiodthyronine [csf]

391. Brain EX 4hpro LT(e) [csf]
   4-Hydroxyproline [extracellular space] <-> 4-Hydroxyproline [csf]

392. Brain EX oh1(e) [csf]
   Hydroxide [extracellular space] <-> Hydroxide [csf]

393. Brain EX lneldccrn(e) [csf]
   "6Z,9Z-Octadecadienoylcarnitine" [extracellular space] <-> "6Z,9Z-Octadecadienoylcarnitine" [csf]

394. Brain EX odecrn(e) [csf]
   Oleoylcarnitine [extracellular space] <-> Oleoylcarnitine [csf]

395. Brain EX pmtcrn(e) [csf]
   L-Palmitoylcarnitine [extracellular space] <-> L-Palmitoylcarnitine [csf]

396. Brain EX hdcecrn(e) [csf]
   Palmitoleoyl-Carnitine [extracellular space] <-> Palmitoleoyl-Carnitine [csf]

397. Brain EX pe15 hs(e) [csf]
   1-Pentadecanoylglycerophosphoethanolamine (C15:0 Pe) [extracellular space] <-> 1-Pentadecanoylglycerophosphoethanolamine (C15:0 Pe) [csf]

398. Brain EX CE2537(e) [csf]
   15(S)-Hydroxyeicosatrienoic acid [extracellular space] <-> 15(S)-Hydroxyeicosatrienoic acid [csf]

399. Brain EX sphmyln hs(e) [csf]
   Sphingomyelin [extracellular space] <-> Sphingomyelin [csf]

400. Brain EX glutar(e) [csf]
   Glutaric acid [extracellular space] <-> Glutaric acid [csf]

401. Brain EX 2hydog(e) [csf]
   2-Hydroxy-Glutarate [extracellular space] <-> 2-Hydroxy-Glutarate [csf]

402. Brain EX selmeth(e) [csf]
   Selenomethionine [extracellular space] <-> Selenomethionine [csf]

403. Brain EX hdd2crn(e) [csf]
   Trans-Hexadec-2-Enoyl Carnitine [extracellular space] <-> Trans-Hexadec-2-Enoyl Carnitine [csf]

404. Brain EX gluside hs(e) [csf]
   D-Glucosyl-N-Acylsphingosine [extracellular space] <-> D-Glucosyl-N-Acylsphingosine [csf]

405. Brain EX gm1b hs(e) [csf]
   Gm1B [extracellular space] <-> Gm1B [csf]

406. Brain EX gd1b hs(e) [csf]
   Gd1B [extracellular space] <-> Gd1B [csf]

407. Brain EX gt1b hs(e) [csf]
   Gt1B [extracellular space] <-> Gt1B [csf]

408. Brain EX M02467(e) [csf]
   "1,1-Dimethylbiguanide" [extracellular space] <-> "1,1-Dimethylbiguanide" [csf]

409. Brain EX 12dhchol(e) [csf]
   "12-Dehydrocholic acid; 12-Oxodeoxycholic acid; 12oxo-3alpha,7alpha-Dihydroxy-5beta-cholan-24-oic acid" [extracellular space] <-> "12-Dehydrocholic acid; 12-Oxodeoxycholic acid; 12oxo-3alpha,7alpha-Dihydroxy-5beta-cholan-24-oic acid" [csf]

410. Brain EX 3dhcdchol(e) [csf]
   3-Dehydrochenodeoxychollyc acid; 7oxo-3alpha-hydroxy-5beta-cholan-24-oic acid [extracellular space] <-> 3-Dehydrochenodeoxychollyc acid; 7oxo-3alpha-hydroxy-5beta-cholan-24-oic acid [csf]

411. Brain EX 3dhchol(e) [csf]
   "3-Dehydrocholic acid; 3oxo-7alpha,12alpha-Dihydroxy-5beta-cholan-24-oic acid" [extracellular space] <-> "3-Dehydrocholic acid; 3oxo-7alpha,12alpha-Dihydroxy-5beta-cholan-24-oic acid" [csf]

412. Brain EX 7dhcdchol(e) [csf]
   7-Dehydrochenodeoxycholic acid; 7oxo-3alpha-hydroxy-5beta-cholan-24-oic acid [extracellular space] <-> 7-Dehydrochenodeoxycholic acid; 7oxo-3alpha-hydroxy-5beta-cholan-24-oic acid [csf]

413. Brain EX 7dhchol(e) [csf]
   "7-Dehydrocholic acid; 7-Oxodeoxycholic acid; 7oxo-3alpha,12alpha-Dihydroxy-5beta-cholan-24-oic acid" [extracellular space] <-> "7-Dehydrocholic acid; 7-Oxodeoxycholic acid; 7oxo-3alpha,12alpha-Dihydroxy-5beta-cholan-24-oic acid" [csf]

414. Brain EX coprost(e) [csf]
   Coprostanol [extracellular space] <-> Coprostanol [csf]

415. Brain EX icdchol(e) [csf]
   "Isochenodeoxycholic acid; 3beta,7alpha-Dihydroxy-5beta-cholanic acid" [extracellular space] <-> "Isochenodeoxycholic acid; 3beta,7alpha-Dihydroxy-5beta-cholanic acid" [csf]

416. Brain EX isochol(e) [csf]
   "Isochenodeoxycholic acid; 3beta,7alpha,12alpha-Trihydroxy-5beta-cholanic acid" [extracellular space] <-> "Isochenodeoxycholic acid; 3beta,7alpha,12alpha-Trihydroxy-5beta-cholanic acid" [csf]

417. Brain EX uchol(e) [csf]
   "Ursocholic acid; 3alpha,7beta,12alpha-Trihydroxy-5beta-cholan-24-oic acid; 3alpha,7beta,12alpha-Trihydroxy-5beta-cholanic acid; 7beta-Hydroxyisocholic acid; 7-Epicholic acid" [extracellular space] <-> "Ursocholic acid; 3alpha,7beta,12alpha-Trihydroxy-5beta-cholan-24-oic acid; 3alpha,7beta,12alpha-Trihydroxy-5beta-cholanic acid; 7beta-Hydroxyisocholic acid; 7-Epicholic acid" [csf]

418. Brain EX udp(e) [csf]
   Uridine 5'-diphosphate [extracellular space] <-> Uridine 5'-diphosphate [csf]

419. Brain EX ump(e) [csf]
   Uridine 5'-monophosphate [extracellular space] <-> Uridine 5'-monophosphate [csf]

420. Brain EX utp(e) [csf]
   Uridine triphosphate [extracellular space] <-> Uridine triphosphate [csf]

421. Brain EX pelinl hs(e) [csf]
   "1-Linoleoylglycerophosphoethanolamine (Delta 9,12)" [extracellular space] <-> "1-Linoleoylglycerophosphoethanolamine (Delta 9,12)" [csf]

422. Brain EX tym(e) [csf]
   Tyramine [extracellular space] <-> Tyramine [csf]

423. Brain EX Lkynr(e) [csf]
   L-Kynurenine [extracellular space] <-> L-Kynurenine [csf]

424. Brain EX 5htrp(e) [csf]
   5-Hydroxy-L-tryptophan [extracellular space] <-> 5-Hydroxy-L-tryptophan [csf]

425. Brain LIPID DEGRx
   lipid_membrane -> 0.023315 1-Phosphatidyl-1D-Myo-Inositol + 0.154463 Phosphatidylcholine + 0.055374 Phosphatidylethanolamine + 0.020401 Cholesterol + 0.002914 Phosphatidylglycerol + 0.011658 Cardiolipin + 0.005829 Phosphatidylserine + 0.017486 Sphingomyelin  (cytosol)

426. Brain PROTEOME DEGRx
   proteome -> 0.385872 L-Glutamic acid + 0.279425 L-Asparagine + 0.505626 L-Alanine + 0.046571 L-Cysteine + 0.325996 L-Glutamine + 0.538891 Glycine + 0.392525 L-Serine + 0.31269 L-Threonine + 0.592114 L-Lysine + 0.35926 L-Arginine + 0.352607 L-Aspartic acid + 0.153018 L-Methionine + 0.126406 L-Histidine + 0.286078 L-Isoleucine + 0.545544 L-Leucine + 0.259466 L-Phenylalanine + 0.159671 L-Tyrosine + 0.412484 L-Proline + 0.013306 L-Tryptophan + 0.352607 L-Valine  (cytosol)

427. Brain TRANSCRIPTOME DEGRx
   transcriptome -> 0.053446 AMP + 0.039036 Cytidine monophosphate + 0.036117 Guanosine monophosphate + 0.053446 Uridine 5'-monophosphate  (cytosol)